One subsystem of BF (cumbof/muODE), a genome-scale metabolic model of an organism or community that the file does not name: 17 reactions and 3 genes.

reaction | equation | compartment | EC | gene rule | PMID
ATP:2'-deoxy-5-hydroxymethylcytidine-5'-diphosphate phosphotransferase | ATP + 2'-Deoxy-5-hydroxymethylcytidine-5'-diphosphate ⇌ ADP + 2'-Deoxy-5-hydroxymethylcytidine-5'-triphosphate | cytosol | 2.7.4.6 | CR626927_1_3670 | -
ATP:UDP phosphotransferase | ATP + UDP ⇌ ADP + UTP | cytosol | 2.7.4.6 | CR626927_1_3670 | -
ATP:GDP phosphotransferase | ATP + GDP ⇌ ADP + GTP | cytosol | 2.7.4.6 | CR626927_1_3670 | -
ATP:nucleoside-diphosphate phosphotransferase | ATP + NDP ⇌ ADP + NTP | cytosol | 2.7.4.6 | CR626927_1_3670 | -
ATP:CDP phosphotransferase | ATP + CDP ⇌ ADP + CTP | cytosol | 2.7.4.6 | CR626927_1_3670 | -
ATP:IDP phosphotransferase | ATP + IDP ⇌ ADP + ITP | cytosol | 2.7.4.6 | CR626927_1_3670 | -
ATP:dTDP phosphotransferase | ATP + dTDP ⇌ ADP + TTP | cytosol | 2.7.4.6 | CR626927_1_3670 | -
ATP:dIDP phosphotransferase | ATP + dIDP ⇌ ADP + dITP | cytosol | 2.7.4.6 | CR626927_1_3670 | -
ATP:dADP phosphotransferase | ATP + dADP ⇌ ADP + dATP | cytosol | 2.7.4.6 | CR626927_1_3670 | -
ATP:dGDP phosphotransferase | ATP + dGDP ⇌ ADP + dGTP | cytosol | 2.7.4.6 | CR626927_1_3670 | -
ATP:dCDP phosphotransferase | ATP + dCDP ⇌ ADP + dCTP | cytosol | 2.7.4.6 | CR626927_1_3670 | -
ATP:dUDP phosphotransferase | ATP + dUDP ⇌ ADP + dUTP | cytosol | 2.7.4.6 | CR626927_1_3670 | -
2'-Deoxyadenosine 5'-diphosphate:oxidized-thioredoxin 2'-oxidoreductase | ADP + trdrd → H2O + dADP + trdox | cytosol | 1.17.4.1 | CR626927_1_2648 and CR626927_1_2649 | -
2'-Deoxyribonucleoside diphosphate:oxidized-thioredoxin 2'-oxidoreductase | H2O + trdox + 2'-Deoxyribonucleoside diphosphate ⇌ trdrd + Ribonucleoside diphosphate | cytosol | 1.17.4.1 | CR626927_1_2648 and CR626927_1_2649 | -
2'-Deoxyguanosine 5'-diphosphate:oxidized-thioredoxin 2'-oxidoreductase | GDP + trdrd → H2O + dGDP + trdox | cytosol | 1.17.4.1 | CR626927_1_2648 and CR626927_1_2649 | -
2'-Deoxyuridine 5'-diphosphate:oxidized-thioredoxin 2'-oxidoreductase | UDP + trdrd → H2O + dUDP + trdox | cytosol | 1.17.4.1 | CR626927_1_2648 and CR626927_1_2649 | -
2'-Deoxycytidine diphosphate:oxidized-thioredoxin 2'-oxidoreductase | CDP + trdrd → H2O + dCDP + trdox | cytosol | 1.17.4.1 | CR626927_1_2648 and CR626927_1_2649 | -

Subsystem: guanosine deoxyribonucleotides de novo biosynthesis I